ROS detoxification in Helicobacter pylori Hp H 5b
Subsystem of AGORA2 Helicobacter pylori Hp H 5b, a genome-scale metabolic model of Helicobacter pylori Hp H 5b, version 2.01. It holds 3 reactions and 7 genes.
Reactions are grouped by the subsystem they have in other AGORA2 strains.

reaction | equation | compartment | EC | gene rule | PMID
Superoxide Dismutase | 2 H+ + 2 superoxide => Hydrogen peroxide + O2 | cytoplasm | 1.15.1.1 | AYS03_RS03940 | -
hydrogen peroxide reductase (thioredoxin) | Hydrogen peroxide + Reduced thioredoxin => 2 H2O + Oxidized thioredoxin | cytoplasm | 1.11.1.7 | AYS03_RS07475 or AYS03_RS05185 | -
Hydrogen-Peroxide:Hydrogen-Peroxide Oxidoreductase Ec:1.11.1.6 | 2 Hydrogen peroxide => 2 H2O + O2 | cytoplasm | 1.11.1.6 | AYS03_RS05420 or AYS03_RS02635 or WP_000247322.1 or WP_000719587.1 or AYS03_RS05420 or WP_000247322.1 or WP_000719587.1 or AYS03_RS02635 | -

Genes: AYS03_RS03940, AYS03_RS07475, AYS03_RS05185, AYS03_RS05420, AYS03_RS02635, WP_000247322.1, WP_000719587.1